One subsystem of KBase model GCF_000237065.1, a genome-scale metabolic model of Pseudomonas ogarae: 4 reactions and 6 genes.
The model file names no subsystems; reactions are grouped by the subsystem or pathway that their identifiers have in BiGG, VMH, KEGG or MetaCyc, so a group may be only a fragment of its pathway.

1. Na+/Proline-L symporter
   L-Proline [extracellular space] + Na+ [extracellular space] <=> L-Proline [cytosol] + Na+ [cytosol]
   Genes: PSF113_RS32800

2. calcium transport in/out via proton antiporter, EC 2.A.19.-.-
   Ca2+ [cytosol] + H+ [extracellular space] <=> Ca2+ [extracellular space] + H+ [cytosol]
   Genes: PSF113_RS33795

3. L-lactate reversible transport via proton symport
   H+ [extracellular space] + L-Lactate [extracellular space] <=> H+ [cytosol] + L-Lactate [cytosol]
   Genes: PSF113_RS34575 and PSF113_RS41570 and PSF113_RS51095

4. phosphate transport in/out via three Na+ symporter, EC 2.A.58.-.-
   Phosphate [extracellular space] + 3 Na+ [extracellular space] <=> Phosphate [cytosol] + 3 Na+ [cytosol]
   Genes: PSF113_RS30520

Subsystem: Transport, extracellular